anhydromuropeptides recycling I in an organism or community that the file does not name
Subsystem of Model Exported from COBRA Toolbox (sybirg/S12_gem), a genome-scale metabolic model of an organism or community that the file does not name. It holds 10 reactions and 10 genes.

1. anhydro-N-acetylmuramoyl-L-alanine amidase;1,6-anhydro-N-acetylmuramoyl-L-alanine amidase (RXN0-5225)
   GlcNAc-1,6-anhMurNAc-L-Ala-gamma-D-Glu-DAP-D-Ala + H2O -> N-acetyl-beta-D-glucosamine-1,6-anhydro-N-acetyl-beta-D-muramate + L-alanyl-gamma-D-glutamyl-meso-2,6-diaminopimeloyl-D-alanine  (unknownCompartment1)
   Genes: RPPX_RS05215 or RPPX_RS08720

2. beta-N-acetylhexosaminidase;glcNAc-1,6-anhMurNAcaminidase (RXN0-5226)
   N-acetyl-beta-D-glucosamine-1,6-anhydro-N-acetyl-beta-D-muramate + H2O -> 1,6-anhydro-N-acetyl-beta-muramate + N-acetyl-beta-D-glucosamine  (unknownCompartment1)
   Genes: RPPX_RS18055

3. anhydro-N-acetylmuramic acid kinase (RXN0-4621)
   ATP + 1,6-anhydro-N-acetyl-beta-muramate + H2O -> ADP + N-acetyl-D-muramate 6-phosphate + H+  (unknownCompartment1)
   Genes: RPPX_RS07100

4. peptidoglycan LD-carboxypeptidase;muramoyltetrapeptide carboxypeptidase;L,D-carboxypeptidase (RXN0-5227)
   L-alanyl-gamma-D-glutamyl-meso-2,6-diaminopimeloyl-D-alanine + H2O -> D-alanine + L-alanyl-gamma-D-glutamyl-meso-diaminopimelate  (unknownCompartment1)
   Genes: RPPX_RS12740

5. UDP-N-acetylmuramate--L-alanyl-gamma-D-glutamyl-meso-2,6-diaminoheptandioate ligase;UDP-N-acetylmuramate:L-alanyl-gamma-D-glutamyl-meso-diaminopimelate ligase (RXN0-2361)
   ATP + L-alanyl-gamma-D-glutamyl-meso-diaminopimelate + UDP-N-acetyl-alpha-D-muramate -> ADP + H+ + phosphate + UDP-N-acetyl-alpha-D-muramoyl-L-alanyl-gamma-D-glutamyl-meso-2,6-diaminopimelate  (unknownCompartment1)
   Genes: RPPX_RS06470

6. phosphoglucosamine mutase (5.4.2.10-RXN)
   D-Glucosamine phosphate <-> alpha-D-glucosamine 1-phosphate  (unknownCompartment1)
   Genes: RPPX_RS13415

7. glucosamine-1-phosphate N-acetyltransferase;glucosamine-1-phosphate acetyltransferase (2.3.1.157-RXN)
   acetyl-CoA + alpha-D-glucosamine 1-phosphate -> coenzyme A + N-acetyl-alpha-D-glucosamine 1-phosphate + H+  (unknownCompartment1)
   Genes: RPPX_RS09530

8. UDP-N-acetylglucosamine pyrophosphorylase;N-acetylglucosamine-1-phosphate uridylyltransferase;N-acetylglucosamine-1-phosphate uridyltransferase;UDP-N-acetylglucosamine diphosphorylase (NAG1P-URIDYLTRANS-RXN)
   N-acetyl-alpha-D-glucosamine 1-phosphate + H+ + UTP -> diphosphate + UDP-N-acetyl-alpha-D-glucosamine  (unknownCompartment1)
   Genes: RPPX_RS09530

9. UDP-N-acetylglucosamine 1-carboxyvinyltransferase;UDP-N-acetylglucosamine enolpyruvyl transferase (UDPNACETYLGLUCOSAMENOLPYRTRANS-RXN)
   phosphoenolpyruvate + UDP-N-acetyl-alpha-D-glucosamine -> phosphate + UDP-N-acetyl-alpha-D-glucosamine-enolpyruvate  (unknownCompartment1)
   Genes: RPPX_RS04295

10. UDP-N-acetylenolpyruvylglucosamine reductase;UDP-N-acetylenolpyruvoylglucosamine reductase (UDPNACETYLMURAMATEDEHYDROG-RXN)
   NADPH + H+ + UDP-N-acetyl-alpha-D-glucosamine-enolpyruvate -> NADP+ + UDP-N-acetyl-alpha-D-muramate  (unknownCompartment1)
   Genes: RPPX_RS16990